One subsystem of AGORA2 Ruminococcaceae nov ERR2221184, a genome-scale metabolic model of Ruminococcaceae nov ERR2221184, version 2.01: 10 reactions and 13 genes.

- L-aspartate + ATP => 4-Phospho-L-aspartate + ADP in the cytosol. aspartate kinase, irreversible, encoded by ERR2221184.contigs.RAST.CDS.660.
- L-Aspartate 4-semialdehyde + NADP+ + phosphate <=> 4-Phospho-L-aspartate + H+ + NADPH in the cytosol. aspartate-semialdehyde dehydrogenase (EC 1.2.1.11), encoded by ERR2221184.contigs.RAST.CDS.2965. MetaNetX MNXR832.
- L-serine + 5,6,7,8-Tetrahydrofolate <=> Glycine + H2O + 5,10-Methylenetetrahydrofolate in the cytosol. Glycine Hydroxymethyltransferase, Reversible (EC 2.1.2.1), encoded by ERR2221184.contigs.RAST.CDS.3076. Rhea 15484; KEGG R00945; MetaNetX MNXR100142.
- L-homoserine + NAD+ <=> L-Aspartate 4-semialdehyde + H+ + NADH in the cytosol. homoserine dehydrogenase (NADH) (EC 1.1.1.3), encoded by ERR2221184.contigs.RAST.CDS.658. MetaNetX MNXR3044.
- L-homoserine + NADP+ <=> L-Aspartate 4-semialdehyde + H+ + NADPH in the cytosol. homoserine dehydrogenase (NADPH) (EC 1.1.1.3), encoded by ERR2221184.contigs.RAST.CDS.658. MetaNetX MNXR3045.
- ATP + L-homoserine => ADP + H+ + O-phosphonato-L-homoserine(2-) in the cytosol. homoserine kinase (EC 2.7.1.39), encoded by ERR2221184.contigs.RAST.CDS.659. Rhea 13988; KEGG R01771; MetaNetX MNXR100737.
- H2O + O-phosphonato-L-homoserine(2-) => phosphate + L-threonine in the cytosol. Threonine Synthase (EC 4.2.3.1), encoded by ERR2221184.contigs.RAST.CDS.2519. KEGG R01466; MetaNetX MNXR104846.
- NAD+ + L-threonine => L-2-amino-3-oxobutanoic acid + H+ + NADH in the cytosol. L-threonine dehydrogenase (EC 1.1.1.103), encoded by ERR2221184.contigs.RAST.CDS.789. MetaNetX MNXR69968.
- 3-Phospho-D-glycerate + NAD+ <=> 3-phosphonatooxypyruvate(3-) + H+ + NADH in the cytosol. 3-Phospho-D-glycerateNAD+ 2-oxidoreductase (EC 1.1.1.95), encoded by ERR2221184.contigs.RAST.CDS.2604 or ERR2221184.contigs.RAST.CDS.2894 or ERR2221184.contigs.RAST.CDS.2895 or ERR2221184.contigs.RAST.CDS.1685 or ERR2221184.contigs.RAST.CDS.1388. MetaNetX MNXR4184.
- 3-phosphonatooxypyruvate(3-) + L-glutamate => 2-Oxoglutarate + O-Phospho-L-serine in the cytosol. Phosphoserine Transaminase (EC 2.6.1.52), encoded by ERR2221184.contigs.RAST.CDS.1686. Rhea 14332; KEGG R04173; MetaNetX MNXR103225.

Genes: ERR2221184.contigs.RAST.CDS.2965, ERR2221184.contigs.RAST.CDS.660, ERR2221184.contigs.RAST.CDS.3076, ERR2221184.contigs.RAST.CDS.658, ERR2221184.contigs.RAST.CDS.659, ERR2221184.contigs.RAST.CDS.2604, ERR2221184.contigs.RAST.CDS.2894, ERR2221184.contigs.RAST.CDS.2895, ERR2221184.contigs.RAST.CDS.1685, ERR2221184.contigs.RAST.CDS.1388, ERR2221184.contigs.RAST.CDS.1686, ERR2221184.contigs.RAST.CDS.789, ERR2221184.contigs.RAST.CDS.2519

Subsystem: Glycine, serine, alanine, and threonine metabolism